imIsor_annotated_hierarchical (weilandtd/flux-transfomer): Exchange and demand reactions
Organism: an organism or community that the file does not name
19 reactions.

Boundary reactions, extracellular space, leaves the system: acetate; ethanol; H2O; H+; succinate; glycerol.
Boundary reactions, extracellular space, enters the system: Calcium ion; Copper(II) ion; iron; D-glucose; Potassium ion; Magnesium ion; Manganese(II) ion; ammonium; oxygen; phosphate; sulphate; Zinc(II) ion.
Boundary reactions, extracellular space, both ways: carbon dioxide.